Pathway: Pyrimidine metabolism - Xanthomonas citri pv. citri MN11
KEGG pathway xcr00240
Organism: Xanthomonas citri pv. citri MN11 (Prokaryotes > Bacteria > other Gammaproteobacteria > Xanthomonas)
The steps and any description are KEGG's general ones. This genome's genes are matched to them by orthology.
Class: Metabolism > Nucleotide metabolism

[Pyrimidine deoxyribonucleotide biosynthesis, UDP => dTTP (module M00938, complete in this genome)]
1. UDP => dUDP. dUDP + Thioredoxin disulfide + H2O <=> Thioredoxin + UDP (R02018, EC 1.17.4.1). Catalysed by ribonucleoside-diphosphate reductase alpha chain: J163_04202; ribonucleoside-diphosphate reductase beta chain: J163_04201.
2. dUDP <=> dUTP. ATP + dUDP <=> ADP + dUTP (R02331, EC 2.7.4.6). Catalysed by nucleoside-diphosphate kinase: J163_02162.
3. dUTP => dUMP. dUTP + H2O <=> dUMP + Diphosphate (R02100, EC 3.6.1.23). Catalysed by dUTP diphosphatase: J163_04064.
4. dUMP => dTMP. dUMP + 5,10-Methylenetetrahydrofolate <=> Dihydrofolate + dTMP (R02101, EC 2.1.1.45). Catalysed by thymidylate synthase: J163_00965.
5. dTMP => dTDP. ATP + dTMP <=> ADP + dTDP (R02094, EC 2.7.4.9). Catalysed by dTMP kinase: J163_04142.
6. dTDP <=> dTTP. ATP + dTDP <=> ADP + dTTP (R02093, EC 2.7.4.6). Catalysed by nucleoside-diphosphate kinase: J163_02162.

[Pyrimidine ribonucleotide biosynthesis, UMP => UDP/UTP,CDP/CTP (module M00052, complete in this genome)]
1. UMP <=> UDP. ATP + UMP <=> ADP + UDP (R00158, EC 2.7.4.22). Catalysed by uridylate kinase: J163_01561.
2. UDP <=> UTP. ATP + UDP <=> ADP + UTP (R00156, EC 2.7.4.6). Catalysed by nucleoside-diphosphate kinase: J163_02162.
3. UTP => CTP. ATP + UTP + Ammonia <=> ADP + Orthophosphate + CTP (R00571, EC 6.3.4.2). Catalysed by CTP synthase: J163_01858. Alternatively: ATP + UTP + L-Glutamine + H2O <=> ADP + Orthophosphate + CTP + L-Glutamate (R00573, EC 6.3.4.2). Catalysed by CTP synthase: J163_01858.
4. CTP <=> CDP. ATP + CDP <=> ADP + CTP (R00570, EC 2.7.4.6). Catalysed by nucleoside-diphosphate kinase: J163_02162.

[Deoxyribonucleotide biosynthesis, ADP/GDP/CDP/UDP => dATP/dGTP/dCTP/dUTP (module M00053, complete in this genome)]
1. ADP => dADP. dADP + Thioredoxin disulfide + H2O <=> Thioredoxin + ADP (R02017, EC 1.17.4.1). Catalysed by ribonucleoside-diphosphate reductase alpha chain: J163_04202; ribonucleoside-diphosphate reductase beta chain: J163_04201.
2. dADP => dATP. ATP + dADP <=> ADP + dATP (R01137, EC 2.7.4.6). Catalysed by nucleoside-diphosphate kinase: J163_02162.
3. New starting compound: GDP => dGDP. dGDP + Thioredoxin disulfide + H2O <=> GDP + Thioredoxin (R02019, EC 1.17.4.1). Catalysed by ribonucleoside-diphosphate reductase alpha chain: J163_04202; ribonucleoside-diphosphate reductase beta chain: J163_04201.
4. dGDP => dGTP. ATP + dGDP <=> ADP + dGTP (R01857, EC 2.7.4.6). Catalysed by nucleoside-diphosphate kinase: J163_02162.
5. New starting compound: CDP => dCDP. dCDP + Thioredoxin disulfide + H2O <=> Thioredoxin + CDP (R02024, EC 1.17.4.1). Catalysed by ribonucleoside-diphosphate reductase alpha chain: J163_04202; ribonucleoside-diphosphate reductase beta chain: J163_04201.
6. dCDP <=> dCTP. ATP + dCDP <=> ADP + dCTP (R02326, EC 2.7.4.6). Catalysed by nucleoside-diphosphate kinase: J163_02162.
7. New starting compound: UDP => dUDP. Reaction R02018 (J163_04202, J163_04201), as in step 1 of module M00938.
8. dUDP <=> dUTP. Reaction R02331 (J163_02162), as in step 2 of module M00938.

[De novo pyrimidine biosynthesis, glutamine (+ PRPP) => UMP (module M00051, partly present)]
1. L-Glutamine => Carbamoyl phosphate. 2 ATP + L-Glutamine + HCO3- + H2O <=> 2 ADP + Orthophosphate + L-Glutamate + Carbamoyl phosphate (R00575, EC 6.3.5.5). Catalysed by carbamoyl-phosphate synthase large subunit: J163_02007; carbamoyl-phosphate synthase small subunit: J163_02005.
2. Carbamoyl phosphate => N-Carbamoyl-L-aspartate. Carbamoyl phosphate + L-Aspartate <=> Orthophosphate + N-Carbamoyl-L-aspartate (R01397, EC 2.1.3.2). Catalysed by aspartate carbamoyltransferase catalytic subunit: J163_03076.
3. N-Carbamoyl-L-aspartate <=> (S)-Dihydroorotate. (S)-Dihydroorotate + H2O <=> N-Carbamoyl-L-aspartate (R01993, EC 3.5.2.3). Catalysed by dihydroorotase: J163_02516.
4. (S)-Dihydroorotate <=> Orotate. (S)-Dihydroorotate + Quinone <=> Orotate + Hydroquinone (R01868, EC 1.3.5.2). Catalysed by dihydroorotate dehydrogenase: J163_01949.
5. Orotate + 5-Phospho-alpha-D-ribose 1-diphosphate <=> Orotidine 5'-phosphate. Orotidine 5'-phosphate + Diphosphate <=> Orotate + 5-Phospho-alpha-D-ribose 1-diphosphate (R01870, EC 2.4.2.10). Catalysed by orotate phosphoribosyltransferase: J163_04054.
6. Orotidine 5'-phosphate => UMP. Orotidine 5'-phosphate <=> UMP + CO2 (R00965, EC 4.1.1.23). Catalysed by orotidine-5'-phosphate decarboxylase: J163_04406.

[Further reactions]
3-Oxopropanoate => 3-Hydroxypropanoate. 3-Hydroxypropanoate + NADP+ <=> 3-Oxopropanoate + NADPH + H+ (R09289, EC 1.1.1.-). Catalysed by 3-hydroxypropanoate dehydrogenase: J163_00672.
Uracil => UMP. UMP + Diphosphate <=> Uracil + 5-Phospho-alpha-D-ribose 1-diphosphate (R00966, EC 2.4.2.9). Catalysed by uracil phosphoribosyltransferase: J163_02682.
UMP => Uridine. UMP + H2O <=> Uridine + Orthophosphate (R00963, EC 3.1.3.5). Catalysed by 5'-nucleotidase: J163_01744; 5'/3'-nucleotidase: J163_01867.
UMP => Uracil. UMP + H2O <=> Uracil + D-Ribose 5-phosphate (R12955, EC 3.2.2.10). Catalysed by pyrimidine/purine-5'-nucleotide nucleosidase: J163_02835.
dUMP => dUDP. ATP + dUMP <=> ADP + dUDP (R02098, EC 2.7.4.9). Catalysed by dTMP kinase: J163_04142.
dUMP => Deoxyuridine. dUMP + H2O <=> Deoxyuridine + Orthophosphate (R02102, EC 3.1.3.5). Catalysed by 5'-nucleotidase: J163_01744; 5'/3'-nucleotidase: J163_01867.
Deoxyuridine => dUMP. ATP + Deoxyuridine <=> ADP + dUMP (R02099, EC 2.7.1.21). Catalysed by thymidine kinase: J163_04413.
dTMP => Thymidine. dTMP + H2O <=> Thymidine + Orthophosphate (R01569, EC 3.1.3.5). Catalysed by 5'-nucleotidase: J163_01744; 5'/3'-nucleotidase: J163_01867.
Thymidine => dTMP. ATP + Thymidine <=> ADP + dTMP (R01567, EC 2.7.1.21). Catalysed by thymidine kinase: J163_04413.
dTMP => Thymine. dTMP + H2O <=> Thymine + 2-Deoxy-D-ribose 1-phosphate (R12956, EC 3.2.2.10). Catalysed by pyrimidine/purine-5'-nucleotide nucleosidase: J163_02835.
dTTP => dTMP. dTTP + H2O <=> dTMP + Diphosphate (R11323, EC 3.6.1.9, 3.6.1.-). Catalysed by nucleoside triphosphate diphosphatase: J163_03226; nucleoside triphosphate pyrophosphatase: J163_02936.
UTP => UMP. UTP + H2O <=> UMP + Diphosphate (R00662, EC 3.6.1.9, 3.6.1.-). Catalysed by nucleoside triphosphate diphosphatase: J163_03226; nucleoside triphosphate pyrophosphatase: J163_02936; UTP pyrophosphatase: J163_01493.
CTP => CMP. CTP + H2O <=> CMP + Diphosphate (R00515, EC 3.6.1.9, 3.6.1.-). Catalysed by nucleoside triphosphate diphosphatase: J163_03226; nucleoside triphosphate pyrophosphatase: J163_02936.
CMP => Cytosine. CMP + H2O <=> Cytosine + D-Ribose 5-phosphate (R00510, EC 3.2.2.10). Catalysed by pyrimidine/purine-5'-nucleotide nucleosidase: J163_02835.
Cytosine => Uracil. Cytosine + H2O <=> Uracil + Ammonia (R00974, EC 3.5.4.1). Catalysed by cytosine/creatinine deaminase: J163_00756.
CMP => Cytidine. CMP + H2O <=> Cytidine + Orthophosphate (R00511, EC 3.1.3.5). Catalysed by 5'-nucleotidase: J163_01744; 5'/3'-nucleotidase: J163_01867.
CMP <=> CDP. ATP + CMP <=> ADP + CDP (R00512, EC 2.7.4.25). Catalysed by CMP/dCMP kinase: J163_02455.
dCMP => Deoxycytidine. dCMP + H2O <=> Deoxycytidine + Orthophosphate (R01664, EC 3.1.3.5). Catalysed by 5'-nucleotidase: J163_01744; 5'/3'-nucleotidase: J163_01867.
dCMP <=> dCDP. ATP + dCMP <=> ADP + dCDP (R01665, EC 2.7.4.25). Catalysed by CMP/dCMP kinase: J163_02455.
2'-Deoxy-5-hydroxymethylcytidine-5'-diphosphate => 2'-Deoxy-5-hydroxymethylcytidine-5'-triphosphate. 2'-Deoxy-5-hydroxymethylcytidine-5'-diphosphate + ATP <=> 2'-Deoxy-5-hydroxymethylcytidine-5'-triphosphate + ADP (R00139, EC 2.7.4.6). Catalysed by nucleoside-diphosphate kinase: J163_02162.
dCTP => dUTP. dCTP + H2O <=> dUTP + Ammonia (R02325, EC 3.5.4.13). Catalysed by dCTP deaminase: J163_02905.
5-Methylcytosine => Thymine. 5-Methylcytosine + H2O <=> Thymine + Ammonia (R01411, EC 3.5.4.1). Catalysed by cytosine/creatinine deaminase: J163_00756.
3'-UMP => Uridine. 3'-UMP + H2O <=> Uridine + Orthophosphate (R01877, EC 3.1.3.6). Catalysed by 5'/3'-nucleotidase: J163_01867.
3'-CMP => Cytidine. 3'-CMP + H2O <=> Cytidine + Orthophosphate (R02370, EC 3.1.3.6). Catalysed by 5'/3'-nucleotidase: J163_01867.

[Modules complete in this genome]
Pyrimidine ribonucleotide biosynthesis, UMP => UDP/UTP,CDP/CTP (M00052)
Deoxyribonucleotide biosynthesis, ADP/GDP/CDP/UDP => dATP/dGTP/dCTP/dUTP (M00053)
Pyrimidine deoxyribonucleotide biosynthesis, UDP => dTTP (M00938)
